One subsystem of Gut microbiome atlas model msp_0884, a genome-scale metabolic model of Veillonella atypica (metagenomic species pangenome msp_0884): 10 reactions.
The model file names no subsystems; reactions are grouped by the subsystem or pathway that their identifiers have in BiGG, VMH, KEGG or MetaCyc, so a group may be only a fragment of its pathway.

1. GTP 7,8-8,9-dihydrolase (pyrophosphate-forming), EC 3.5.4.25
   3 H2O + GTP -> PPi + Formate + H+ + 2,5-Diamino-6-(5'-phosphoribosylamino)-4-pyrimidineone  (cytosol)

2. 2,5-Diamino-6-hydroxy-4-(5-phosphoribosylamino)-pyrimidine, EC 3.5.4.26
   H2O + H+ + 2,5-Diamino-6-(5'-phosphoribosylamino)-4-pyrimidineone -> NH3 + 5-Amino-6--5-phosphoribosylaminouracil  (cytosol)

3. 5-amino-6-(5-phosphoribitylamino)uracil:NADP+ 1'-oxidoreductase, EC 1.1.1.193
   NADPH + H+ + 5-Amino-6--5-phosphoribosylaminouracil -> NADP + 5-Amino-6--5-phosphoribitylaminouracil  (cytosol)

4. pyrimidine phosphatase, EC 3.1.3.-
   H2O + 5-Amino-6--5-phosphoribitylaminouracil -> Phosphate + H+ + 4--1-D-Ribitylamino-5-aminouracil  (cytosol)

5. 6,7-Dimethyl-8-(1-D-ribityl)lumazine:6,7-dimethyl-8-(1-D-ribityl), EC 2.5.1.9
   4--1-D-Ribitylamino-5-aminouracil + 3-4-dihydroxy-2-butanone4-phosphate <-> 2 H2O + Phosphate + H+ + 6-7-Dimethyl-8--1-D-ribityllumazine  (cytosol)

6. 6,7-Dimethyl-8-(1-D-ribityl)lumazine:6,7-dimethyl-8-(1-D-ribityl), EC 2.5.1.9
   2 6-7-Dimethyl-8--1-D-ribityllumazine -> Riboflavin + 4--1-D-Ribitylamino-5-aminouracil  (cytosol)

7. ATP:riboflavin 5'-phosphotransferase, EC 2.7.1.26
   ATP + Riboflavin -> ADP + FMN  (cytosol)

8. ATP:FMN adenylyltransferase, EC 2.7.7.2
   ATP + FMN -> PPi + FAD  (cytosol)

9. Riboflavin-5-phosphate phosphohydrolase (acid optimum), EC 3.1.3.2
   H2O + FMN -> Phosphate + H+ + Riboflavin  (cytosol)

10. 3,4-Dihydroxy-2-butanone 4-phosphate synthase, EC 4.1.99.12
   D-Ribulose5-phosphate -> Formate + H+ + 3-4-dihydroxy-2-butanone4-phosphate  (cytosol)

Subsystem: Riboflavin metabolism